Glutathione metabolism in Acinetobacter baumannii IS 251
Subsystem of AGORA2 Acinetobacter baumannii IS 251, a genome-scale metabolic model of Acinetobacter baumannii IS 251, version 2.01. It holds 7 reactions and 11 genes.

reaction | equation | compartment | EC | gene rule | PMID
5GLUP5T1: (5-Glutamyl)-peptide:amino-acid 5-glutamyltransferase | L-3-Cyanoalanine + L-glutamate + H+ <-> gamma-Glutamyl-beta-cyanoalanine + H2O | cytosol | 2.3.2.2 | ACINIS251_RS09165 | -
5GLUP5T2: (5-Glutamyl)-peptide:amino-acid 5-glutamyltransferase | L-3-Cyanoalanine + L-glutamate + 2 H+ -> gamma-Glutamyl-3-aminopropiononitrile + CO2 + H2O | cytosol | 2.3.2.2 | ACINIS251_RS09165 | -
AMPTASECG: Alanyl Aminopeptidase (Cys-Gly) | L-cysteinylglycine + H2O -> L-cysteine + Glycine | cytosol | 3.4.11.1, 3.4.11.2, 3.4.11.23, 3.4.13.-, 3.4.13.18 | (ACINIS251_RS07590 or ACINIS251_RS09535) or ACINIS251_RS12300 or (ACINIS251_RS06915 or ACINIS251_RS10715) or ACINIS251_RS11525 | -
GLUCYS: Gamma-Glutamylcysteine Synthetase | ATP + L-cysteine + L-glutamate -> ADP + gamma-L-Glutamyl-L-cysteine + H+ + phosphate | cytosol | 6.3.2.2 | ACINIS251_RS16585 | -
GTHS: Glutathione Synthetase | ATP + gamma-L-Glutamyl-L-cysteine + Glycine -> ADP + Reduced glutathione + H+ + phosphate | cytosol | 6.3.2.3 | ACINIS251_RS16430 | -
GTHP: Glutathione Peroxidase | 2 Reduced glutathione + Hydrogen peroxide -> Oxidized glutathione + 2 H2O | cytosol | 1.11.1.9 | ACINIS251_RS10045 or ACINIS251_RS20015 | -
GGTA: Gamma-glutamyltransferase | L-cysteinylglycine + L-glutamate -> Reduced glutathione + H2O | cytosol | 2.3.2.2 | ACINIS251_RS09165 | -

Genes: ACINIS251_RS09165, ACINIS251_RS07590, ACINIS251_RS09535, ACINIS251_RS12300, ACINIS251_RS06915, ACINIS251_RS10715, ACINIS251_RS11525, ACINIS251_RS16585, ACINIS251_RS10045, ACINIS251_RS20015, ACINIS251_RS16430